Pathway: D-Amino acid metabolism - Zymomonas mobilis subsp. mobilis ATCC 29191
KEGG pathway zmb00470
Organism: Zymomonas mobilis subsp. mobilis ATCC 29191 (Prokaryotes > Bacteria > Alphaproteobacteria > Zymomonas)
Genes are placed on KEGG's reference pathway by orthology. The organism may not use every step.
Class: Metabolism > Metabolism of other amino acids

[Reactions]
D-Arginine => 5-Guanidino-2-oxopentanoate. D-Arginine + Acceptor + H2O <=> 5-Guanidino-2-oxopentanoate + Ammonia + Reduced acceptor (R11018, EC 1.4.99.6). Catalysed by D-arginine dehydrogenase: ZZ6_1641.
L-Alanine <=> D-Alanine (R00401, EC 5.1.1.1). Catalysed by alanine racemase: ZZ6_1517.
D-Alanine => D-Alanyl-D-alanine. ATP + 2 D-Alanine <=> ADP + Orthophosphate + D-Alanyl-D-alanine (R01150, EC 6.3.2.4). Catalysed by D-alanine-D-alanine ligase: ZZ6_0458.
L-Aspartate <=> D-Aspartate (R00491, EC 5.1.1.13). Catalysed by aspartate racemase: ZZ6_0878.
D-Glutamine => D-Glutamate. D-Glutamine + H2O <=> D-Glutamate + Ammonia (R01579, EC 3.5.1.2). Catalysed by phosphoribosylformylglycinamidine synthase subunit PurQ / glutaminase: ZZ6_1563.
D-Glutamate => UDP-N-acetylmuramoyl-L-alanyl-D-glutamate. ATP + UDP-N-acetylmuramoyl-L-alanine + D-Glutamate <=> ADP + Orthophosphate + UDP-N-acetylmuramoyl-L-alanyl-D-glutamate (R02783, EC 6.3.2.9). Catalysed by UDP-N-acetylmuramoylalanine--D-glutamate ligase: ZZ6_0463.
N-Acetyl-D-glutamate <=> N-Acetyl-L-glutamate (R13097, EC 5.1.1.25). Catalysed by L-Ala-D/L-Glu epimerase / N-acetyl-D-glutamate racemase: ZZ6_0107.
L-Glutamate <=> D-Glutamate (R00260, EC 5.1.1.3). Catalysed by glutamate racemase: ZZ6_0135.
LL-2,6-Diaminoheptanedioate <=> meso-2,6-Diaminoheptanedioate (R02735, EC 5.1.1.7). Catalysed by diaminopimelate epimerase: ZZ6_0246.
meso-2,6-Diaminoheptanedioate => L-Lysine. meso-2,6-Diaminoheptanedioate <=> L-Lysine + CO2 (R00451, EC 4.1.1.20). Catalysed by diaminopimelate decarboxylase: ZZ6_1356.
